Path2Models BMID000000141657: Naphthalene degradation
Organism: Clostridium botulinum (strain Alaska E43 / Type E3)
2 reactions and 1 gene.
The model assigns no subsystems; reactions are grouped by the KEGG pathway of their KEGG reaction, so a group may be only a fragment of its pathway. Arrows are two-way because the pipeline did not curate directions.

- H(+) + NADH(2-) + 1-naphthaldehyde <=> (1-naphthyl)methanol + NAD(+) in the intracellular. 1-hydroxymethylnaphthalene:NAD+ oxidoreductase (EC 1.1.1.1), encoded by CLH_1998.
- H(+) + NADH(2-) + 2-naphthaldehyde <=> (2-naphthyl)methanol + NAD(+) in the intracellular. (2-naphthyl)methanol:NAD+ oxidoreductase (EC 1.1.1.1, 1.1.1.90), encoded by CLH_1998.